Glycerolipid metabolism in Pyrococcus furiosus COM1
Subsystem of Path2Models BMID000000142275, a genome-scale metabolic model of Pyrococcus furiosus COM1. It holds 2 reactions and 1 gene.
The model assigns no subsystems; reactions are grouped by the KEGG pathway of their KEGG reaction, so a group may be only a fragment of its pathway. Arrows are two-way because the pipeline did not curate directions.

1. sn-glycerol-3-phosphate phosphohydrolase (MNXR2452_i), EC 3.1.3.21
   H2O + sn-glycerol 3-phosphate(2-) <=> alditol + phosphate  (intracellular)
   Genes: glpK [PFC_08540]

2. ATP:glycerol 3-phosphotransferase (MNXR2771_i), EC 2.7.1.30
   H(+) + sn-glycerol 3-phosphate(2-) + ADP <=> ATP + alditol  (intracellular)
   Genes: glpK [PFC_08540]